MEintmetabat1719Balanced (celawson87/reverseEcology): Threonine and Homoserine Biosynthesis|Methionine Biosynthesis
Organism: an organism or community that the file does not name
3 reactions and 2 genes.

reaction | equation | compartment | EC | gene rule | PMID
rxn01302: L-Homoserine:NADP+ oxidoreductase | NADP + L-Homoserine <-> H+ + NADPH + L-Aspartate4-semialdehyde | cytoplasm | 1.1.1.3 | kb|g.236100.CDS.802 | -
rxn01301: L-Homoserine:NAD+ oxidoreductase | NAD + L-Homoserine <-> H+ + NADH + L-Aspartate4-semialdehyde | cytoplasm | 1.1.1.3 | kb|g.236100.CDS.802 | -
rxn01300: ATP:L-homoserine O-phosphotransferase | ATP + L-Homoserine <-> ADP + O-Phospho-L-homoserine | cytoplasm | 2.7.1.39 | kb|g.236100.CDS.140 | -